One subsystem of Ectocarpus_Saccharina_orthofinder (natJimenez/eukaryo_methods), a genome-scale metabolic model of an organism or community that the file does not name: 5 reactions and 19 genes.

reaction | equation | compartment | EC | gene rule | PMID
RXN66-161 | a reduced [NADPH-hemoprotein reductase] + cotinine + oxygen → trans-3'-hydroxycotinine + an oxidized [NADPH-hemoprotein reductase] + H2O | cytosol | - | (CBJ25758.1) or (CBN74164.1) or (CBJ28407.1) | -
glucuronosyltransferase | UDP-α-D-glucuronate + trans-3'-hydroxycotinine → H+ + UDP + trans-3-hydroxycotinine-glucuronide | cytosol | - | (CBN78143.1) or (CBN74915.1) or (CBJ30355.1) or (CBN75267.1) or (CBN78292.1 and CBJ26480.1) or (CBN75567.1) or (CBN80300.1) or (CBN78292.1 and CBJ26480.1) or (CBJ48876.1 and CBJ48874.1 and CBJ48880.1 and CBJ48877.1) or (CBJ31824.1) or (CBN78292.1 and CBJ26480.1) or (CBJ48876.1 and CBJ48874.1 and CBJ48880.1 and CBJ48877.1) or (CBN79165.1) or (CBN77257.1) or (CBJ25879.1) or (CBN78292.1 and CBJ26480.1) | -
RXN66-163 | a reduced [NADPH-hemoprotein reductase] + cotinine + oxygen → H2O + 5'-hydroxycotinine + an oxidized [NADPH-hemoprotein reductase] | cytosol | - | (CBJ25758.1) or (CBN74164.1) or (CBJ28407.1) | -
glucuronosyltransferase | cotinine + UDP-α-D-glucuronate → UDP + cotinine-glucuronide | cytosol | - | (CBN78143.1) or (CBN74915.1) or (CBJ30355.1) or (CBN75267.1) or (CBN78292.1 and CBJ26480.1) or (CBN75567.1) or (CBN80300.1) or (CBN78292.1 and CBJ26480.1) or (CBJ48876.1 and CBJ48874.1 and CBJ48880.1 and CBJ48877.1) or (CBJ31824.1) or (CBN78292.1 and CBJ26480.1) or (CBJ48876.1 and CBJ48874.1 and CBJ48880.1 and CBJ48877.1) or (CBN79165.1) or (CBN77257.1) or (CBJ25879.1) or (CBN78292.1 and CBJ26480.1) | -
RXN66-169 | oxygen + a reduced [NADPH-hemoprotein reductase] + cotinine → an oxidized [NADPH-hemoprotein reductase] + H2O + N'-hydroxymethyl-norcotinine | cytosol | - | (CBJ25758.1) or (CBN74164.1) or (CBJ28407.1) | -

Genes: CBJ25758.1, CBN74164.1, CBJ28407.1, CBN78143.1, CBN74915.1, CBJ30355.1, CBN75267.1, CBN78292.1, CBJ26480.1, CBN75567.1, CBN80300.1, CBJ48876.1, CBJ48874.1, CBJ48880.1, CBJ48877.1, CBJ31824.1, CBN79165.1, CBN77257.1, CBJ25879.1

Subsystem: nicotine degradation V